Fatty acid synthesis in an organism or community that the file does not name
Subsystem of Megasphaera genomosp type 2 (ModelSEED/AGORA2_models), a genome-scale metabolic model of an organism or community that the file does not name. It holds 71 reactions and 7 genes.
The model file names no subsystems; reactions are grouped by the subsystem or pathway that their identifiers have in BiGG, VMH, KEGG or MetaCyc, so a group may be only a fragment of its pathway.

1. 10-methyl-undecanoyl-ACPmalonyl-[acyl-carrier-protein] C-acyltransferase (decarboxylating) (3OAS10M11), EC 2.3.1.41
   10-methyl-undecanoyl-ACP + proton + Malonyl-[acyl-carrier protein] => 12-methyl-3-oxo-tridecanoyl-ACP + acyl carrier protein + Carbon dioxide  (cytoplasm)
   Genes: CAL30_RS04020 and CAL30_RS03995
   MetaNetX MNXR47572

2. 12-methyl-3-oxo-tridecanoyl-ACPNADP+ oxidoreductase (3OAR12M13), EC 1.1.1.100
   12-methyl-3-oxo-tridecanoyl-ACP + proton + Nicotinamide adenine dinucleotide phosphate - reduced <=> 12-methyl-3-hydroxy-tridecanoyl-ACP + Nicotinamide adenine dinucleotide phosphate  (cytoplasm)
   Genes: CAL30_RS00340 or CAL30_RS04005
   MetaNetX MNXR27700

3. 12-methyl-tridecanoyl-ACPmalonyl-[acyl-carrier-protein] C-acyltransferase (decarboxylating) (3OAS12M13), EC 2.3.1.41
   12-methyl-tridecanoyl-ACP + proton + Malonyl-[acyl-carrier protein] => 14-methyl-3-oxo-pentadecanoyl-ACP + acyl carrier protein + Carbon dioxide  (cytoplasm)
   Genes: CAL30_RS03995 and CAL30_RS04020
   MetaNetX MNXR47573

4. 14-methyl-3-oxo-pentadecanoyl-ACPNADP+ oxidoreductase (3OAR14M15), EC 1.1.1.100
   14-methyl-3-oxo-pentadecanoyl-ACP + proton + Nicotinamide adenine dinucleotide phosphate - reduced <=> 14-methyl-3-hydroxy-pentadecanoyl-ACP + Nicotinamide adenine dinucleotide phosphate  (cytoplasm)
   Genes: CAL30_RS04005 or CAL30_RS00340
   MetaNetX MNXR27704

5. 2-methylpropionyl-ACPmalonyl-[acyl-carrier-protein] C-acyltransferase (decarboxylating) (3OAS2M3), EC 2.3.1.41
   2-methylpropionyl-ACP,isobutyryl-ACP + proton + Malonyl-[acyl-carrier protein] => 4-methyl-3-oxo-pentanoyl-ACP + acyl carrier protein + Carbon dioxide  (cytoplasm)
   Genes: CAL30_RS03995 and CAL30_RS04020
   MetaNetX MNXR47568

6. 4-methyl-3-oxo-pentanoyl-ACPNADP+ oxidoreductase (3OAR4M5), EC 1.1.1.100
   4-methyl-3-oxo-pentanoyl-ACP + proton + Nicotinamide adenine dinucleotide phosphate - reduced <=> 4-methyl-3-hydroxy-pentanoyl-ACP + Nicotinamide adenine dinucleotide phosphate  (cytoplasm)
   Genes: CAL30_RS04005 or CAL30_RS00340
   MetaNetX MNXR27684

7. 3-methylbutanoyl-ACPmalonyl-[acyl-carrier-protein] C-acyltransferase (decarboxylating) (3OAS3M4), EC 2.3.1.41
   3-methylbutanoyl-ACP,isovaleryl-ACP + proton + Malonyl-[acyl-carrier protein] => 5-methyl-3-oxo-hexanoyl-ACP + acyl carrier protein + Carbon dioxide  (cytoplasm)
   Genes: CAL30_RS04020 and CAL30_RS03995
   MetaNetX MNXR47561

8. 5-methyl-3-oxo-hexanoyl-ACPNADP+ oxidoreductase (3OAR5M6), EC 1.1.1.100
   5-methyl-3-oxo-hexanoyl-ACP + proton + Nicotinamide adenine dinucleotide phosphate - reduced <=> 5-methyl-3-hydroxy-hexanoyl-ACP + Nicotinamide adenine dinucleotide phosphate  (cytoplasm)
   Genes: CAL30_RS04005 or CAL30_RS00340
   MetaNetX MNXR27659

9. 5-methyl-3-hydroxy-hexanoyl-ACP hydro-lyase (3HAD5M6), EC 4.2.1.59
   5-methyl-3-hydroxy-hexanoyl-ACP => 5-methyl-trans-hex-2-enoyl-ACP + Water  (cytoplasm)
   Genes: CAL30_RS03715
   MetaNetX MNXR27660

10. 5mthex2eACP[c][e]:nad[c]P+ oxidoreductase (A-specific) (EAR5M6), EC 1.3.1.10
   5-methyl-trans-hex-2-enoyl-ACP + proton + Nicotinamide adenine dinucleotide phosphate - reduced => 5-methyl-hexanoyl-ACP + Nicotinamide adenine dinucleotide phosphate  (cytoplasm)
   MetaNetX MNXR27661

11. 5-methyl-hexanoyl-ACPmalonyl-[acyl-carrier-protein] C-acyltransferase (decarboxylating) (3OAS5M6), EC 2.3.1.41
   5-methyl-hexanoyl-ACP + proton + Malonyl-[acyl-carrier protein] => 7-methyl-3-oxo-octanoyl-ACP + acyl carrier protein + Carbon dioxide  (cytoplasm)
   Genes: CAL30_RS03995 and CAL30_RS04020
   MetaNetX MNXR47562

12. 7-methyl-3-oxo-octanoyl-ACPNADP+ oxidoreductase (3OAR7M8), EC 1.1.1.100
   7-methyl-3-oxo-octanoyl-ACP + proton + Nicotinamide adenine dinucleotide phosphate - reduced <=> 7-methyl-3-hydroxy-octanoyl-ACP + Nicotinamide adenine dinucleotide phosphate  (cytoplasm)
   Genes: CAL30_RS04005 or CAL30_RS00340
   MetaNetX MNXR27663

13. 7-methyl-3-hydroxy-octanoyl-ACP hydro-lyase (3HAD7M8), EC 4.2.1.59
   7-methyl-3-hydroxy-octanoyl-ACP => 7-methyl-trans-oct-2-enoyl-ACP + Water  (cytoplasm)
   Genes: CAL30_RS03715
   MetaNetX MNXR27664

14. 7-methyl-trans-oct-2-enoyl-ACPNAD+ oxidoreductase (A-specific) (EAR7M8x), EC 1.3.1.9
   7-methyl-trans-oct-2-enoyl-ACP + proton + Nicotinamide adenine dinucleotide - reduced => 7-methyl-octanoyl-ACP + Nicotinamide adenine dinucleotide  (cytoplasm)
   MetaNetX MNXR27714

15. 7-methyl-octanoyl-ACPmalonyl-[acyl-carrier-protein] C-acyltransferase (decarboxylating) (3OAS7M8), EC 2.3.1.41
   7-methyl-octanoyl-ACP + proton + Malonyl-[acyl-carrier protein] => 9-methyl-3-oxo-decanoyl-ACP + acyl carrier protein + Carbon dioxide  (cytoplasm)
   Genes: CAL30_RS04020 and CAL30_RS03995
   MetaNetX MNXR47563

16. 9-methyl-3-oxo-decanoyl-ACPNADP+ oxidoreductase (3OAR9M10), EC 1.1.1.100
   9-methyl-3-oxo-decanoyl-ACP + proton + Nicotinamide adenine dinucleotide phosphate - reduced <=> 9-methyl-3-hydroxy-decanoyl-ACP + Nicotinamide adenine dinucleotide phosphate  (cytoplasm)
   Genes: CAL30_RS00340 or CAL30_RS04005
   MetaNetX MNXR27667

17. 9-methyl-3-hydroxy-decanoyl-ACP hydro-lyase (3HAD9M10), EC 4.2.1.59
   9-methyl-3-hydroxy-decanoyl-ACP => 9-methyl-trans-dec-2-enoyl-ACP + Water  (cytoplasm)
   Genes: CAL30_RS03715
   MetaNetX MNXR27668

18. 9-methyl-trans-dec-2-enoyl-ACPNAD+ oxidoreductase (A-specific) (EAR9M10x), EC 1.3.1.9
   9-methyl-trans-dec-2-enoyl-ACP + proton + Nicotinamide adenine dinucleotide - reduced => 9-methyl-decanoyl-ACP + Nicotinamide adenine dinucleotide  (cytoplasm)
   MetaNetX MNXR27715

19. 9-methyl-decanoyl-ACPmalonyl-[acyl-carrier-protein] C-acyltransferase (decarboxylating) (3OAS9M10), EC 2.3.1.41
   9-methyl-decanoyl-ACP + proton + Malonyl-[acyl-carrier protein] => 11-methyl-3-oxo-dodecanoyl-ACP + acyl carrier protein + Carbon dioxide  (cytoplasm)
   Genes: CAL30_RS03995 and CAL30_RS04020
   MetaNetX MNXR47564

20. 11-methyl-3-oxo-dodecanoyl-ACPNADP+ oxidoreductase (3OAR11M12), EC 1.1.1.100
   11-methyl-3-oxo-dodecanoyl-ACP + proton + Nicotinamide adenine dinucleotide phosphate - reduced <=> 11-methyl-3-hydroxy-dodecanoyl-ACP + Nicotinamide adenine dinucleotide phosphate  (cytoplasm)
   Genes: CAL30_RS00340 or CAL30_RS04005
   MetaNetX MNXR27671

21. 11-methyl-3-hydroxy-dodecanoyl-ACP hydro-lyase (3HAD11M12), EC 4.2.1.59
   11-methyl-3-hydroxy-dodecanoyl-ACP => 11-methyl-trans-dodec-2-enoyl-ACP + Water  (cytoplasm)
   Genes: CAL30_RS03715
   MetaNetX MNXR27672

22. 11-methyl-trans-dodec-2-enoyl-ACPNAD+ oxidoreductase (A-specific) (EAR11M12x), EC 1.3.1.9
   11-methyl-trans-dodec-2-enoyl-ACP + proton + Nicotinamide adenine dinucleotide - reduced => 11-methyl-dodecanoyl-ACP + Nicotinamide adenine dinucleotide  (cytoplasm)
   MetaNetX MNXR27716

23. 11-methyl-dodecanoyl-ACPmalonyl-[acyl-carrier-protein] C-acyltransferase (decarboxylating) (3OAS11M12), EC 2.3.1.41
   11-methyl-dodecanoyl-ACP + proton + Malonyl-[acyl-carrier protein] => 13-methyl-3-oxo-tetra-decanoyl-ACP + acyl carrier protein + Carbon dioxide  (cytoplasm)
   Genes: CAL30_RS04020 and CAL30_RS03995
   MetaNetX MNXR47565

24. 13-methyl-3-oxo-tetra-decanoyl-ACPNADP+ oxidoreductase (3OAR13M14), EC 1.1.1.100
   13-methyl-3-oxo-tetra-decanoyl-ACP + proton + Nicotinamide adenine dinucleotide phosphate - reduced <=> 13-methyl-3-hydroxy-tetra-decanoyl-ACP + Nicotinamide adenine dinucleotide phosphate  (cytoplasm)
   Genes: CAL30_RS04005 or CAL30_RS00340
   MetaNetX MNXR27675

25. 13-methyl-3-hydroxy-tetra-decanoyl-ACP hydro-lyase (3HAD13M14), EC 4.2.1.59
   13-methyl-3-hydroxy-tetra-decanoyl-ACP => 13-methyl-trans-tetra-dec-2-enoyl-ACP + Water  (cytoplasm)
   Genes: CAL30_RS03715
   MetaNetX MNXR27676

26. 13-methyl-trans-tetra-dec-2-enoyl-ACPNAD+ oxidoreductase (A-specific) (EAR13M14x), EC 1.3.1.9
   13-methyl-trans-tetra-dec-2-enoyl-ACP + proton + Nicotinamide adenine dinucleotide - reduced => 13-methyl-tetra-decanoyl-ACP + Nicotinamide adenine dinucleotide  (cytoplasm)
   MetaNetX MNXR27717

27. 13-methyl-tetra-decanoyl-ACPmalonyl-[acyl-carrier-protein] C-acyltransferase (decarboxylating) (3OAS13M14), EC 2.3.1.41
   13-methyl-tetra-decanoyl-ACP + proton + Malonyl-[acyl-carrier protein] => 15-methyl-3-oxo-hexa-decanoyl-ACP + acyl carrier protein + Carbon dioxide  (cytoplasm)
   Genes: CAL30_RS04020 and CAL30_RS03995
   MetaNetX MNXR47566

28. 15-methyl-3-oxo-hexa-decanoyl-ACPNADP+ oxidoreductase (3OAR15M16), EC 1.1.1.100
   15-methyl-3-oxo-hexa-decanoyl-ACP + proton + Nicotinamide adenine dinucleotide phosphate - reduced <=> 15-methyl-3-hydroxy-hexa-decanoyl-ACP + Nicotinamide adenine dinucleotide phosphate  (cytoplasm)
   Genes: CAL30_RS00340 or CAL30_RS04005
   MetaNetX MNXR27679

29. 15-methyl-3-hydroxy-hexa-decanoyl-ACP hydro-lyase (3HAD15M16), EC 4.2.1.59
   15-methyl-3-hydroxy-hexa-decanoyl-ACP => 15-methyl-trans-hexa-dec-2-enoyl-ACP + Water  (cytoplasm)
   Genes: CAL30_RS03715
   MetaNetX MNXR27680

30. 15mtpalm2eACP[c][e]:nad[c]P+ oxidoreductase (A-specific) (EAR15M16), EC 1.3.1.10
   15-methyl-trans-hexa-dec-2-enoyl-ACP + proton + Nicotinamide adenine dinucleotide phosphate - reduced => 15-methyl-hexa-decanoyl-ACP + Nicotinamide adenine dinucleotide phosphate  (cytoplasm)
   MetaNetX MNXR27681

31. 4-methyl-3-oxo-hexanoyl-ACPmalonyl-[acyl-carrier-protein] C-acyltransferase (decarboxylating) (3OAS4M3O6), EC 2.3.1.41
   2-methylbutanoyl-ACP,2-methylbutyryl-ACP + proton + Malonyl-[acyl-carrier protein] => 4-methyl-3-oxo-hexanoyl-ACP + acyl carrier protein + Carbon dioxide  (cytoplasm)
   Genes: CAL30_RS04020 and CAL30_RS03995
   MetaNetX MNXR47554

32. 4-methyl-3-oxo-hexanoyl-ACPNADP+ oxidoreductase (3OAR4M6), EC 1.1.1.100
   4-methyl-3-oxo-hexanoyl-ACP + proton + Nicotinamide adenine dinucleotide phosphate - reduced <=> 4-methyl-3-hydroxy-hexanoyl-ACP + Nicotinamide adenine dinucleotide phosphate  (cytoplasm)
   Genes: CAL30_RS00340 or CAL30_RS04005
   MetaNetX MNXR27634

33. 4-methyl-3-hydroxy-hexanoyl-ACP hydro-lyase (3HAD4M6), EC 4.2.1.59
   4-methyl-3-hydroxy-hexanoyl-ACP => 4-methyl-trans-hex-2-enoyl-ACP + Water  (cytoplasm)
   Genes: CAL30_RS03715
   MetaNetX MNXR27635

34. 4mthex2eACP[c][e]:nad[c]P+ oxidoreductase (A-specific) (EAR4M6), EC 1.3.1.10
   4-methyl-trans-hex-2-enoyl-ACP + proton + Nicotinamide adenine dinucleotide phosphate - reduced => 4-methyl-hexanoyl-ACP + Nicotinamide adenine dinucleotide phosphate  (cytoplasm)
   MetaNetX MNXR27636

35. 4-methyl-hexanoyl-ACPmalonyl-[acyl-carrier-protein] C-acyltransferase (decarboxylating) (3OAS4M6), EC 2.3.1.41
   4-methyl-hexanoyl-ACP + proton + Malonyl-[acyl-carrier protein] => 6-methyl-3-oxo-octanoyl-ACP + acyl carrier protein + Carbon dioxide  (cytoplasm)
   Genes: CAL30_RS03995 and CAL30_RS04020
   MetaNetX MNXR47555

36. 6-methyl-3-oxo-octanoyl-ACPNADP+ oxidoreductase (3OAR6M8), EC 1.1.1.100
   6-methyl-3-oxo-octanoyl-ACP + proton + Nicotinamide adenine dinucleotide phosphate - reduced <=> 6-methyl-3-hydroxy-octanoyl-ACP + Nicotinamide adenine dinucleotide phosphate  (cytoplasm)
   Genes: CAL30_RS00340 or CAL30_RS04005
   MetaNetX MNXR27638

37. 6-methyl-3-hydroxy-octanoyl-ACP hydro-lyase (3HAD6M8), EC 4.2.1.59
   6-methyl-3-hydroxy-octanoyl-ACP => 6-methyl-trans-oct-2-enoyl-ACP + Water  (cytoplasm)
   Genes: CAL30_RS03715
   MetaNetX MNXR27639

38. 6-methyl-trans-oct-2-enoyl-ACPNAD+ oxidoreductase (A-specific) (EAR6M8x), EC 1.3.1.9
   6-methyl-trans-oct-2-enoyl-ACP + proton + Nicotinamide adenine dinucleotide - reduced => 6-methyl-octanoyl-ACP + Nicotinamide adenine dinucleotide  (cytoplasm)
   MetaNetX MNXR27708

39. 6-methyl-octanoyl-ACPmalonyl-[acyl-carrier-protein] C-acyltransferase (decarboxylating) (3OAS6M8), EC 2.3.1.41
   6-methyl-octanoyl-ACP + proton + Malonyl-[acyl-carrier protein] => 8-methyl-3-oxo-decanoyl-ACP + acyl carrier protein + Carbon dioxide  (cytoplasm)
   Genes: CAL30_RS03995 and CAL30_RS04020
   MetaNetX MNXR47556

40. 8-methyl-3-oxo-decanoyl-ACPNADP+ oxidoreductase (3OAR8M10), EC 1.1.1.100
   8-methyl-3-oxo-decanoyl-ACP + proton + Nicotinamide adenine dinucleotide phosphate - reduced <=> 8-methyl-3-hydroxy-decanoyl-ACP + Nicotinamide adenine dinucleotide phosphate  (cytoplasm)
   Genes: CAL30_RS04005 or CAL30_RS00340
   MetaNetX MNXR27642

41. 8-methyl-3-hydroxy-decanoyl-ACP hydro-lyase (3HAD8M10), EC 4.2.1.59
   8-methyl-3-hydroxy-decanoyl-ACP => 8-methyl-trans-dec-2-enoyl-ACP + Water  (cytoplasm)
   Genes: CAL30_RS03715
   MetaNetX MNXR27643

42. 8-methyl-trans-dec-2-enoyl-ACPNAD+ oxidoreductase (A-specific) (EAR8M10x), EC 1.3.1.9
   8-methyl-trans-dec-2-enoyl-ACP + proton + Nicotinamide adenine dinucleotide - reduced => 8-methyl-decanoyl-ACP + Nicotinamide adenine dinucleotide  (cytoplasm)
   MetaNetX MNXR27709

43. 8-methyl-decanoyl-ACPmalonyl-[acyl-carrier-protein] C-acyltransferase (decarboxylating) (3OAS8M10), EC 2.3.1.41
   8-methyl-decanoyl-ACP + proton + Malonyl-[acyl-carrier protein] => 10-methyl-3-oxo-dodecanoyl-ACP + acyl carrier protein + Carbon dioxide  (cytoplasm)
   Genes: CAL30_RS03995 and CAL30_RS04020
   MetaNetX MNXR47557

44. 10-methyl-3-oxo-dodecanoyl-ACPNADP+ oxidoreductase (3OAR10M12), EC 1.1.1.100
   10-methyl-3-oxo-dodecanoyl-ACP + proton + Nicotinamide adenine dinucleotide phosphate - reduced <=> 10-methyl-3-hydroxy-dodecanoyl-ACP + Nicotinamide adenine dinucleotide phosphate  (cytoplasm)
   Genes: CAL30_RS04005 or CAL30_RS00340
   MetaNetX MNXR27646

45. 10-methyl-3-hydroxy-dodecanoyl-ACP hydro-lyase (3HAD10M12), EC 4.2.1.59
   10-methyl-3-hydroxy-dodecanoyl-ACP => 10-methyl-trans-dodec-2-enoyl-ACP + Water  (cytoplasm)
   Genes: CAL30_RS03715
   MetaNetX MNXR27647

46. 10mtddec2eACP[c][e]:nad[c]P+ oxidoreductase (A-specific) (EAR10M12), EC 1.3.1.10
   10-methyl-trans-dodec-2-enoyl-ACP + proton + Nicotinamide adenine dinucleotide phosphate - reduced => 10-methyl-dodecanoyl-ACP + Nicotinamide adenine dinucleotide phosphate  (cytoplasm)
   MetaNetX MNXR27648

47. 10-methyl-dodecanoyl-ACPmalonyl-[acyl-carrier-protein] C-acyltransferase (decarboxylating) (3OAS10M12), EC 2.3.1.41
   10-methyl-dodecanoyl-ACP + proton + Malonyl-[acyl-carrier protein] => 12-methyl-3-oxo-tetra-decanoyl-ACP + acyl carrier protein + Carbon dioxide  (cytoplasm)
   Genes: CAL30_RS04020 and CAL30_RS03995
   MetaNetX MNXR47558

48. 12-methyl-3-oxo-tetra-decanoyl-ACPNADP+ oxidoreductase (3OAR12M14), EC 1.1.1.100
   12-methyl-3-oxo-tetra-decanoyl-ACP + proton + Nicotinamide adenine dinucleotide phosphate - reduced <=> 12-methyl-3-hydroxy-tetra-decanoyl-ACP + Nicotinamide adenine dinucleotide phosphate  (cytoplasm)
   Genes: CAL30_RS04005 or CAL30_RS00340
   MetaNetX MNXR27650

49. 12-methyl-3-hydroxy-tetra-decanoyl-ACP hydro-lyase (3HAD12M14), EC 4.2.1.59
   12-methyl-3-hydroxy-tetra-decanoyl-ACP => 12-methyl-trans-tetra-dec-2-enoyl-ACP + Water  (cytoplasm)
   Genes: CAL30_RS03715
   MetaNetX MNXR27651

50. 12-methyl-trans-tetra-dec-2-enoyl-ACPNAD+ oxidoreductase (A-specific) (EAR12M14x), EC 1.3.1.9
   12-methyl-trans-tetra-dec-2-enoyl-ACP + proton + Nicotinamide adenine dinucleotide - reduced => 12-methyl-tetra-decanoyl-ACP + Nicotinamide adenine dinucleotide  (cytoplasm)
   MetaNetX MNXR27711

51. 12-methyl-tetra-decanoyl-ACPmalonyl-[acyl-carrier-protein] C-acyltransferase (decarboxylating) (3OAS12M14), EC 2.3.1.41
   12-methyl-tetra-decanoyl-ACP + proton + Malonyl-[acyl-carrier protein] => 14-methyl-3-oxo-hexa-decanoyl-ACP + acyl carrier protein + Carbon dioxide  (cytoplasm)
   Genes: CAL30_RS04020 and CAL30_RS03995
   MetaNetX MNXR47559

52. 14-methyl-3-oxo-hexa-decanoyl-ACPNADP+ oxidoreductase (3OAR14M16), EC 1.1.1.100
   14-methyl-3-oxo-hexa-decanoyl-ACP + proton + Nicotinamide adenine dinucleotide phosphate - reduced <=> 14-methyl-3-hydroxy-hexa-decanoyl-ACP + Nicotinamide adenine dinucleotide phosphate  (cytoplasm)
   Genes: CAL30_RS04005 or CAL30_RS00340
   MetaNetX MNXR27654

53. 14-methyl-3-hydroxy-hexa-decanoyl-ACP hydro-lyase (3HAD14M16), EC 4.2.1.59
   14-methyl-3-hydroxy-hexa-decanoyl-ACP => 14-methyl-trans-hexa-dec-2-enoyl-ACP + Water  (cytoplasm)
   Genes: CAL30_RS03715
   MetaNetX MNXR27655

54. 14mtpalm2eACP[c][e]:nad[c]P+ oxidoreductase (A-specific) (EAR14M16), EC 1.3.1.10
   14-methyl-trans-hexa-dec-2-enoyl-ACP + proton + Nicotinamide adenine dinucleotide phosphate - reduced => 14-methyl-hexa-decanoyl-ACP + Nicotinamide adenine dinucleotide phosphate  (cytoplasm)
   MetaNetX MNXR27656

55. 4-methyl-pentanoyl-ACPmalonyl-[acyl-carrier-protein] C-acyltransferase (decarboxylating) (3OAS4M5), EC 2.3.1.41
   4-methyl-pentanoyl-ACP + proton + Malonyl-[acyl-carrier protein] => 6-methyl-3-oxo-heptanoyl-ACP + acyl carrier protein + Carbon dioxide  (cytoplasm)
   Genes: CAL30_RS03995 and CAL30_RS04020
   MetaNetX MNXR47569

56. 6-methyl-3-oxo-heptanoyl-ACPNADP+ oxidoreductase (3OAR6M7), EC 1.1.1.100
   6-methyl-3-oxo-heptanoyl-ACP + proton + Nicotinamide adenine dinucleotide phosphate - reduced <=> 6-methyl-3-hydroxy-heptanoyl-ACP + Nicotinamide adenine dinucleotide phosphate  (cytoplasm)
   Genes: CAL30_RS04005 or CAL30_RS00340
   MetaNetX MNXR27688

57. 6-methyl-heptanoyl-ACPmalonyl-[acyl-carrier-protein] C-acyltransferase (decarboxylating) (3OAS6M7), EC 2.3.1.41
   6-methyl-heptanoyl-ACP + proton + Malonyl-[acyl-carrier protein] => 8-methyl-3-oxo-nonanoyl-ACP + acyl carrier protein + Carbon dioxide  (cytoplasm)
   Genes: CAL30_RS04020 and CAL30_RS03995
   MetaNetX MNXR47570

58. 8-methyl-3-oxo-nonanoyl-ACPNADP+ oxidoreductase (3OAR8M9), EC 1.1.1.100
   8-methyl-3-oxo-nonanoyl-ACP + proton + Nicotinamide adenine dinucleotide phosphate - reduced <=> 8-methyl-3-hydroxy-nonanoyl-ACP + Nicotinamide adenine dinucleotide phosphate  (cytoplasm)
   Genes: CAL30_RS04005 or CAL30_RS00340
   MetaNetX MNXR27692

59. 8-methyl-nonanoyl-ACPmalonyl-[acyl-carrier-protein] C-acyltransferase (decarboxylating) (3OAS8M9), EC 2.3.1.41
   8-methyl-nonanoyl-ACP + proton + Malonyl-[acyl-carrier protein] => 10-methyl-3-oxo-undecanoyl-ACP + acyl carrier protein + Carbon dioxide  (cytoplasm)
   Genes: CAL30_RS03995 and CAL30_RS04020
   MetaNetX MNXR47571

60. 10-methyl-3-oxo-undecanoyl-ACPNADP+ oxidoreductase (3OAR10M11), EC 1.1.1.100
   10-methyl-3-oxo-undecanoyl-ACP + proton + Nicotinamide adenine dinucleotide phosphate - reduced <=> 10-methyl-3-hydroxy-undecanoyl-ACP + Nicotinamide adenine dinucleotide phosphate  (cytoplasm)
   Genes: CAL30_RS00340 or CAL30_RS04005
   MetaNetX MNXR27696

61. 3-hydroxyacyl-CoA ((R)-3-hydroxybutanoyl-CoA) (ECOAH1R), EC 4.2.1.55
   (R)-3-hydroxybutanoyl-CoA(4-) <=> crotonoyl-CoA(4-) + Water  (cytoplasm)
   Genes: CAL30_RS01385
   MetaNetX MNXR154

62. Fatty-Acid- Coenzyme A Ligase (Tetradecanoate) (FACOAL140i), EC 6.2.1.3
   ATP + Coenzyme A + tetradecanoate (n-C14:0) => AMP + Diphosphate + Tetradecanoyl-CoA (n-C14:0CoA)  (cytoplasm)
   Genes: CAL30_RS06410

63. C160 Fatty Acid Activation (FACOAL160i), EC 6.2.1.3
   ATP + Coenzyme A + Hexadecanoate (n-C16:0) => AMP + Palmitoyl-CoA (n-C16:0CoA) + Diphosphate  (cytoplasm)
   Genes: CAL30_RS06410

64. C180 Fatty Acid Activation (FACOAL180i), EC 6.2.1.3
   ATP + Coenzyme A + octadecanoate (n-C18:0) => AMP + Diphosphate + Stearoyl-CoA (n-C18:0CoA)  (cytoplasm)
   Genes: CAL30_RS06410

65. C181 Fatty Acid Activation (FACOAL181i), EC 6.2.1.3
   ATP + Coenzyme A + octadecenoate (n-C18:1) => AMP + Octadecenoyl-CoA (n-C18:1CoA) + Diphosphate  (cytoplasm)
   Genes: CAL30_RS06410

66. fatty-acid--CoA ligase (ANTEISO15) (FACOALAI15), EC 6.2.1.3
   ATP + Coenzyme A + Fatty acid (Anteiso-C15:0) <=> fa4coa,Anteiso-C15:0 CoA Anteisopentadecanoyl-CoA + AMP + Diphosphate  (cytoplasm)
   Genes: CAL30_RS06410
   MetaNetX MNXR27602

67. fatty-acid--CoA ligase (ANTEISO17) (FACOALAI17), EC 6.2.1.3
   ATP + Coenzyme A + Fatty acid (Anteiso-C17:0) <=> fa12coa,Anteiso-C17:0 CoA Anteisoheptadecanoyl-CoA + AMP + Diphosphate  (cytoplasm)
   Genes: CAL30_RS06410
   MetaNetX MNXR27605

68. fatty-acid--CoA ligase (ISO14) (FACOALI14), EC 6.2.1.3
   ATP + Coenzyme A + Fatty acid (Iso-C14:0) <=> AMP + fa1coa,Iso-C14:0 CoA Isotetradecanoyl-CoA + Diphosphate  (cytoplasm)
   Genes: CAL30_RS06410
   MetaNetX MNXR27601

69. fatty-acid--CoA ligase (ISO15) (FACOALI15), EC 6.2.1.3
   ATP + Coenzyme A + Fatty acid (Iso-C15:0) <=> AMP + fa3coa,Iso-C15:0 CoA Isopentadecanoyl-CoA + Diphosphate  (cytoplasm)
   Genes: CAL30_RS06410
   MetaNetX MNXR27603

70. fatty-acid--CoA ligase (ISO16) (FACOALI16), EC 6.2.1.3
   ATP + Coenzyme A + Fatty acid (iso-C16:0) <=> AMP + fa6coa,Iso-C16:0 CoA Isohexadecanoyl-CoA + Diphosphate  (cytoplasm)
   Genes: CAL30_RS06410
   MetaNetX MNXR27604

71. fatty-acid--CoA ligase (ISO17) (FACOALI17), EC 6.2.1.3
   ATP + Coenzyme A + Fatty acid (Iso-C17:0) <=> AMP + fa11coa, Iso-C17:0 CoA Isoheptadecanoyl-CoA + Diphosphate  (cytoplasm)
   Genes: CAL30_RS06410
   MetaNetX MNXR27606